One subsystem of AGORA2 Escherichia coli M605, a genome-scale metabolic model of Escherichia coli M605, version 2.01: 16 reactions and 29 genes.

- ADP + beta-L-Aldose 1-phosphate ⇌ ADP-aldose + phosphate in the cytosol. ADP:alpha-D-aldose-1-phosphate adenylyltransferase, encoded by WP_001090361.1.
- Amide + H2O ⇌ R total + Ammonium in the cytosol. Amide hydrolase, encoded by ECIG_RS03910 or WP_001385601.1.
- 2,3-bisphosphonato-D-glycerate(5-) + ATP + H+ ⇌ ADP + Cyclic 2,3-bisphospho-D-glycerate + phosphate in the cytosol. cyclic 2,3-diphosphoglycerate synthase, encoded by ECIG_RS10215 or WP_001219237.1.
- L-arginine + Glyceraldehyde 3-phosphate ⇌ H+ + L-N2-(2-Carboxyethyl)arginine + phosphate in the cytosol. D-Glyceraldehyde 3-phosphate phosphatase, encoded by WP_000357259.1 or ECIG_RS07790.
- CO2 + H2O ⇌ H+ + Bicarbonate in the cytosol. Carboxylic Acid Dissociation (EC 4.2.1.1), encoded by ECIG_RS24545 or WP_000651599.1.
- Peptidylproline-(Omega=0) ⇌ Peptidylproline-(Omega=180) in the cytosol. Peptidylproline Cis-Trans-Isomerase (EC 5.2.1.8), encoded by WP_000861315.1 or WP_000969360.1.
- N-Substituted-Aminoacyl-tRNA + H2O → N-Substituted-Amino-Acid + tRNA in the cytosol. Aminoacyl-tRNA Aminoacylhydrolase (EC 3.1.1.29), encoded by ECIG_RS04660.
- Peptide-2-[3-Carboxy-3-(Methylammonio)Propyl]-L-Histidine + S-Adenosyl-L-homocysteine + H+ ⇌ Peptide-2-(3-Carboxy-3-Aminopropyl)-L-Histidine + S-Adenosyl-L-methionine in the cytosol. S-Adenosyl-L-Methionine:2- (3-Carboxy-3-Aminopropyl)-L-Histidine Methyltransferase (EC 2.1.1.98), encoded by WP_000068706.1.
- 2-Hydroxymethylnaphthalene + NAD+ ⇌ 2-Naphthaldehyde + H+ + NADH in the cytosol. alcohol:NAD+ oxidoreductase, encoded by WP_000234742.1 or ECIG_RS01310 or WP_000737374.1 or WP_001385631.1 or ECIG_RS05835 or WP_001058802.1 or ECIG_RS18600 or ECIG_RS17795 or ECIG_RS21900 or ECIG_RS23425.
- 1-Hydroxymethylnaphthalene + NAD+ ⇌ 1-Naphthaldehyde + H+ + NADH in the cytosol. alcohol:NAD+ oxidoreductase, encoded by ECIG_RS23425 or ECIG_RS21900 or ECIG_RS17795 or ECIG_RS05835 or WP_001058802.1 or ECIG_RS18600 or WP_001385631.1 or WP_000737374.1 or ECIG_RS01310 or WP_000234742.1.
- H2O + Phosphate monoester ⇌ H+ + alcohol + phosphate in the cytosol. Orthophosphoric-monoester phosphohydrolase (alkaline optimum), encoded by WP_000114249.1.
- NAD+ + Peptide diphthamide ⇌ H+ + Nicotinamide + Peptide N-(ADP-D-ribosyl)diphthamide in the cytosol. NAD+:peptide-diphthamide N-(ADP-D-ribosyl)transferase, encoded by ECIG_RS25370 or WP_000477800.1.
- Primary alcohol + NAD+ ⇌ Aldehyde + H+ + NADH in the cytosol. primary_alcohol:NAD+ oxidoreductase, encoded by ECIG_RS21900 or ECIG_RS23425 or WP_001058802.1 or ECIG_RS18600 or ECIG_RS05835 or ECIG_RS17795 or ECIG_RS01310 or WP_000737374.1 or WP_001385631.1 or WP_000234742.1.
- [Acetyl-CoA carboxylase] phosphate + H2O ⇌ [Acetyl-CoA carboxylase] + H+ + phosphate in the cytosol. [Acetyl-CoA carboxylase] phosphate phosphohydrolase, encoded by WP_000482904.1.
- Hydrogen peroxide + methanol → formaldehyde + 2 H2O in the cytosol. Peroxidase (Multiple Substrates) (EC 1.11.1.21, 1.11.1.6, 1.11.1.7), encoded by ECIG_RS03980 or (WP_001199130.1 or ECIG_RS03980).
- Secondary alcohol + NAD+ ⇌ H+ + Ketone + NADH in the cytosol. Secondary_alcohol:NAD+ oxidoreductase, encoded by WP_000234742.1 or WP_001385631.1 or WP_000737374.1 or ECIG_RS01310 or ECIG_RS17795 or ECIG_RS05835 or WP_001058802.1 or ECIG_RS18600 or ECIG_RS23425 or ECIG_RS21900.

Subsystem: Miscellaneous